bja00480 in an organism or community that the file does not name
Subsystem of finalNodulatedPlant_amide (diCenzo-Lab/011_2023_Soybean_FBA), a genome-scale metabolic model of an organism or community that the file does not name. It holds 5 reactions and 5 genes.
The model file names no subsystems; reactions are grouped by the subsystem or pathway that their identifiers have in BiGG, VMH, KEGG or MetaCyc, so a group may be only a fragment of its pathway.

- Bacteroid_atp + Bacteroid cys L + Bacteroid glu L → Bacteroid_adp + Bacteroid_glucys + Bacteroid_h + Bacteroid_pi in the cytosol. Bacteroid_GLUCYS, encoded by Bacteroid_blr1164.
- 2 Bacteroid_gthrd + Bacteroid_nadp ⇌ Bacteroid_gthox + Bacteroid_h + Bacteroid_nadph in the cytosol. Bacteroid_GTHOr, encoded by Bacteroid_blr3757.
- Bacteroid_icit + Bacteroid_nadp ⇌ Bacteroid_akg + Bacteroid_co2 + Bacteroid_nadph in the cytosol. Bacteroid_ICDHyr, encoded by Bacteroid_blr5747.
- Bacteroid_atp + Bacteroid_glucys + Bacteroid_gly → Bacteroid_adp + Bacteroid_gthrd + Bacteroid_h + Bacteroid_pi in the cytosol. Bacteroid_GTHS, encoded by Bacteroid_bll0668.
- 2 Bacteroid_gthrd + Bacteroid_h2o2 → Bacteroid_gthox + 2 Bacteroid_h2o in the cytosol. Bacteroid_GTHP, encoded by Bacteroid_bll4149.